L-valine degradation I in an organism or community that the file does not name
Subsystem of SRR22360836_bin.2 (ParkinsonLab/Chicken_microbiome), a genome-scale metabolic model of an organism or community that the file does not name. It holds 3 reactions and 1 gene.

1. 2-Methyl-3-oxopropanoate:NAD+ oxidoreductase (CoA-propanoylating) (rxn00671_c0), EC 1.2.1.27
   NAD + CoA + 3-Oxo-2-methylpropanoate → NADH + CO2 + Propionyl-CoA  (cytosol)
   Genes: k141_1997_1567_227
   KEGG R00922; MetaNetX MNXR101662

2. 3-Oxopropanoate:NAD+ oxidoreductase (decarboxylating, CoA-acetylating) (rxn02424_c0), EC 1.2.1.27
   H2O + NAD + CoA + 3-Oxo-2-methylpropanoate → H+ + NADH + Propionyl-CoA + H2CO3  (cytosol)
   Genes: k141_1997_1567_227

3. (S)-Methylmalonate semialdehyde:NAD+ oxidoreductase (CoA-propanoylating) (rxn15094_c0), EC 1.2.1.27
   NAD + CoA + (2S)-2-methyl-3-oxopropanoate → NADH + CO2 + Propionyl-CoA  (cytosol)
   Genes: k141_1997_1567_227